One subsystem of ecModel (SysBioChalmers/EnzymeConstrained_humanModels), a genome-scale metabolic model of Homo sapiens: 968 reactions and 57 genes (part 5 of 7).

596. Beta Oxidation of Long Chain Fatty Acid (arm)
   (9Z,12Z,15Z,18Z,21Z)-tetracosapentaenoyl-CoA + CoA + H2O + NAD+ + O2 → pmet_FAOXC2452253x  (peroxisome)
   Genes: (ACAA1 and HSD17B4 and ACOX1) or (ACAA1 and EHHADH and ACOX1)

597. Beta Oxidation of Long Chain Fatty Acid (No1)
   1.4172e-06 prot_Q15067 [extracellular] + 1.4172e-06 prot_P09110 [extracellular] + 1.4172e-06 prot_P51659 [extracellular] + pmet_FAOXC2452253x [peroxisome] → acetyl-CoA [peroxisome] + H+ [peroxisome] + H2O2 [peroxisome] + NADH [peroxisome] + (7Z,10Z,13Z,16Z,19Z)-docosapentaenoyl-CoA [peroxisome]
   Genes: ACAA1 and HSD17B4 and ACOX1

598. Beta Oxidation of Long Chain Fatty Acid (No2)
   1.5288e-07 prot_Q08426 [extracellular] + 1.5288e-07 prot_Q15067 [extracellular] + 1.5288e-07 prot_P09110 [extracellular] + pmet_FAOXC2452253x [peroxisome] → acetyl-CoA [peroxisome] + H+ [peroxisome] + H2O2 [peroxisome] + NADH [peroxisome] + (7Z,10Z,13Z,16Z,19Z)-docosapentaenoyl-CoA [peroxisome]
   Genes: ACAA1 and EHHADH and ACOX1

599. Beta Oxidation of Long Chain Fatty Acid (arm)
   (6Z,9Z,12Z,15Z,18Z)-tetracosapentaenoyl-CoA + CoA + H2O + NAD+ + O2 → pmet_FAOXC2452256x  (peroxisome)
   Genes: (ACAA1 and HSD17B4 and ACOX1) or (ACAA1 and EHHADH and ACOX1)

600. Beta Oxidation of Long Chain Fatty Acid (No1)
   1.4172e-06 prot_Q15067 [extracellular] + 1.4172e-06 prot_P09110 [extracellular] + 1.4172e-06 prot_P51659 [extracellular] + pmet_FAOXC2452256x [peroxisome] → (4Z,7Z,10Z,13Z,16Z)-docosapentaenoyl-CoA [peroxisome] + acetyl-CoA [peroxisome] + H+ [peroxisome] + H2O2 [peroxisome] + NADH [peroxisome]
   Genes: ACAA1 and HSD17B4 and ACOX1

601. Beta Oxidation of Long Chain Fatty Acid (arm)
   (4Z,7Z,10Z,13Z,16Z)-docosapentaenoyl-CoA + CoA + H2O + NAD+ + O2 → pmet_FAOXC2252053x  (peroxisome)
   Genes: (ACAA1 and HSD17B4 and ACOX1) or (ACAA1 and EHHADH and ACOX1)

602. Beta Oxidation of Long Chain Fatty Acid (No1)
   1.4172e-06 prot_Q15067 [extracellular] + 1.4172e-06 prot_P09110 [extracellular] + 1.4172e-06 prot_P51659 [extracellular] + pmet_FAOXC2252053x [peroxisome] → acetyl-CoA [peroxisome] + H+ [peroxisome] + H2O2 [peroxisome] + NADH [peroxisome] + (5Z,8Z,11Z,14Z,17Z)-eicosapentaenoyl-CoA [peroxisome]
   Genes: ACAA1 and HSD17B4 and ACOX1

603. Beta Oxidation of Long Chain Fatty Acid (arm)
   CoA + H2O + NAD+ + (5Z,8Z,11Z,14Z,17Z)-eicosapentaenoyl-CoA → pmet_FAOXC2051843x  (peroxisome)
   Genes: (ACAA1 and EHHADH and ACOX1) or (ACAA1 and HSD17B4 and ACOX1)

604. Beta Oxidation of Long Chain Fatty Acid (No1)
   1.5288e-07 prot_Q08426 [extracellular] + 1.5288e-07 prot_Q15067 [extracellular] + 1.5288e-07 prot_P09110 [extracellular] + pmet_FAOXC2051843x [peroxisome] → acetyl-CoA [peroxisome] + H+ [peroxisome] + NADH [peroxisome] + (6Z,9Z,12Z,15Z)-octadecatetraenoyl-CoA [peroxisome]
   Genes: ACAA1 and EHHADH and ACOX1

605. Beta Oxidation of Long Chain Fatty Acid (arm)
   5 CoA + 5 H2O + 5 NAD+ + O2 + (6Z,9Z,12Z,15Z)-octadecatetraenoyl-CoA → pmet_FAOXC18480x  (peroxisome)
   Genes: (ACAA1 and HSD17B4 and ACOX1) or (ACAA1 and EHHADH and ACOX1)

606. Beta Oxidation of Long Chain Fatty Acid (No1)
   1.4172e-06 prot_Q15067 [extracellular] + 1.4172e-06 prot_P09110 [extracellular] + 1.4172e-06 prot_P51659 [extracellular] + pmet_FAOXC18480x [peroxisome] → 5 acetyl-CoA [peroxisome] + 5 H+ [peroxisome] + H2O2 [peroxisome] + 5 NADH [peroxisome] + octanoyl-CoA [peroxisome]
   Genes: ACAA1 and HSD17B4 and ACOX1

607. Beta Oxidation of Long Chain Fatty Acid (No2)
   7.6439e-07 prot_Q08426 [extracellular] + 7.6439e-07 prot_Q15067 [extracellular] + 7.6439e-07 prot_P09110 [extracellular] + pmet_FAOXC18480x [peroxisome] → 5 acetyl-CoA [peroxisome] + 5 H+ [peroxisome] + H2O2 [peroxisome] + 5 NADH [peroxisome] + octanoyl-CoA [peroxisome]
   Genes: ACAA1 and EHHADH and ACOX1

608. Fatty Acid Beta Oxidation (C18:4->C16:4), Peroxisomal (No1)
   CoA [peroxisome] + H2O [peroxisome] + NAD+ [peroxisome] + O2 [peroxisome] + (6Z,9Z,12Z,15Z)-octadecatetraenoyl-CoA [peroxisome] + 1.5288e-07 prot_Q08426 [extracellular] + 1.5288e-07 prot_Q15067 [extracellular] + 1.5288e-07 prot_P09110 [extracellular] + 1.5288e-07 prot_P51659 [extracellular] → acetyl-CoA [peroxisome] + H+ [peroxisome] + H2O2 [peroxisome] + NADH [peroxisome] + 4,7,10,13-Hexadecatetraenoyl Coenzyme A [peroxisome]
   Genes: ACAA1 and EHHADH and HSD17B4 and ACOX1

609. Fatty Acid Beta Oxidation (C16:4->C16:5), Peroxisomal (No1)
   O2 [peroxisome] + 4,7,10,13-Hexadecatetraenoyl Coenzyme A [peroxisome] + 12.8601 prot_Q15067 [extracellular] → H2O2 [peroxisome] + 2,4,7,10,13-Hexadecapentaenoyl Coenzyme A [peroxisome]
   Genes: ACOX1

610. Fatty Acid Beta Oxidation (C16:5->C16:4), Peroxisomal (No1)
   H+ [peroxisome] + NADPH [peroxisome] + 2,4,7,10,13-Hexadecapentaenoyl Coenzyme A [peroxisome] + 2.924e-05 prot_Q9NUI1 [extracellular] → NADP+ [peroxisome] + 3,7,10,13-Hexadecatetraenoyl Coenzyme A [peroxisome]
   Genes: DECR2

611. Isomerization (C16:4), Peroxisomal (arm)
   3,7,10,13-Hexadecatetraenoyl Coenzyme A → pmet_FAOXC164x  (peroxisome)
   Genes: EHHADH or ECI2

612. Isomerization (C16:4), Peroxisomal (No1)
   1.5288e-07 prot_Q08426 [extracellular] + pmet_FAOXC164x [peroxisome] → 2,7,10,13-Hexadecatetraenoyl Coenzyme A [peroxisome]
   Genes: EHHADH

613. Fatty Acid Beta Oxidation (C16:4->C14:3), Peroxisomal (No1)
   CoA [peroxisome] + H2O [peroxisome] + NAD+ [peroxisome] + 2,7,10,13-Hexadecatetraenoyl Coenzyme A [peroxisome] + 1.5288e-07 prot_Q08426 [extracellular] + 1.5288e-07 prot_P09110 [extracellular] + 1.5288e-07 prot_P51659 [extracellular] → acetyl-CoA [peroxisome] + H+ [peroxisome] + NADH [peroxisome] + 5,8,11-Tetradecatrienoyl Coenzyme A [peroxisome]
   Genes: ACAA1 and EHHADH and HSD17B4

614. Fatty Acid Beta Oxidation (C14:3->C12:3), Peroxisomal (No1)
   CoA [peroxisome] + H2O [peroxisome] + NAD+ [peroxisome] + O2 [peroxisome] + 5,8,11-Tetradecatrienoyl Coenzyme A [peroxisome] + 1.5288e-07 prot_Q08426 [extracellular] + 1.5288e-07 prot_Q15067 [extracellular] + 1.5288e-07 prot_P09110 [extracellular] + 1.5288e-07 prot_P51659 [extracellular] → acetyl-CoA [peroxisome] + H+ [peroxisome] + H2O2 [peroxisome] + NADH [peroxisome] + 3,6,9-Dodecatrienoyl Coenzyme A [peroxisome]
   Genes: ACAA1 and EHHADH and HSD17B4 and ACOX1

615. Isomerization (C12:3), Peroxisomal (arm)
   3,6,9-Dodecatrienoyl Coenzyme A → pmet_FAOXC123x  (peroxisome)
   Genes: EHHADH or ECI2

616. Isomerization (C12:3), Peroxisomal (No1)
   1.5288e-07 prot_Q08426 [extracellular] + pmet_FAOXC123x [peroxisome] → 2,6,9-Dodecatrienoyl Coenzyme A [peroxisome]
   Genes: EHHADH

617. Fatty Acid Beta Oxidation (C12:3->C10:2), Peroxisomal (No1)
   CoA [peroxisome] + H2O [peroxisome] + NAD+ [peroxisome] + 2,6,9-Dodecatrienoyl Coenzyme A [peroxisome] + 1.5288e-07 prot_Q08426 [extracellular] + 1.5288e-07 prot_P09110 [extracellular] + 1.5288e-07 prot_P51659 [extracellular] → acetyl-CoA [peroxisome] + H+ [peroxisome] + NADH [peroxisome] + 4,7-Decadienoyl Coenzyme A [peroxisome]
   Genes: ACAA1 and EHHADH and HSD17B4

618. Fatty Acid Beta Oxidation (C10:2->C10:3), Peroxisomal (No1)
   O2 [peroxisome] + 4,7-Decadienoyl Coenzyme A [peroxisome] + 12.8601 prot_Q15067 [extracellular] → H2O2 [peroxisome] + 2,4,7-Decatrienoyl Coenzyme A [peroxisome]
   Genes: ACOX1

619. Fatty Acid Beta Oxidation (C10:3->C10:2), Peroxisomal (No1)
   H+ [peroxisome] + NADPH [peroxisome] + 2,4,7-Decatrienoyl Coenzyme A [peroxisome] + 2.924e-05 prot_Q9NUI1 [extracellular] → NADP+ [peroxisome] + 3,7-Decadienoyl Coenzyme A [peroxisome]
   Genes: DECR2

620. Isomerization (C10:2), Peroxisomal (arm)
   3,7-Decadienoyl Coenzyme A → pmet_FAOXC102x  (peroxisome)
   Genes: EHHADH or ECI2

621. Isomerization (C10:2), Peroxisomal (No1)
   1.5288e-07 prot_Q08426 [extracellular] + pmet_FAOXC102x [peroxisome] → 2,7-Decadienoyl Coenzyme A [peroxisome]
   Genes: EHHADH

622. Fatty Acid Beta Oxidation (C10:2->C8:1), Peroxisomal (No1)
   CoA [peroxisome] + H2O [peroxisome] + NAD+ [peroxisome] + 2,7-Decadienoyl Coenzyme A [peroxisome] + 1.5288e-07 prot_Q08426 [extracellular] + 1.5288e-07 prot_P09110 [extracellular] + 1.5288e-07 prot_P51659 [extracellular] → acetyl-CoA [peroxisome] + H+ [peroxisome] + NADH [peroxisome] + 5-Octenoyl Coenzyme A [peroxisome]
   Genes: ACAA1 and EHHADH and HSD17B4

623. Fatty Acid Beta Oxidation (C8:1->C6:1), Peroxisomal (No1)
   CoA [peroxisome] + H2O [peroxisome] + NAD+ [peroxisome] + O2 [peroxisome] + 5-Octenoyl Coenzyme A [peroxisome] + 1.5288e-07 prot_Q08426 [extracellular] + 1.5288e-07 prot_Q15067 [extracellular] + 1.5288e-07 prot_P09110 [extracellular] + 1.5288e-07 prot_P51659 [extracellular] → acetyl-CoA [peroxisome] + H+ [peroxisome] + H2O2 [peroxisome] + NADH [peroxisome] + 3-Hexenoyl Coenzyme A [peroxisome]
   Genes: ACAA1 and EHHADH and HSD17B4 and ACOX1

624. Isomerization (C6:1), Peroxisomal (arm)
   3-Hexenoyl Coenzyme A → pmet_FAOXC61x  (peroxisome)
   Genes: EHHADH or ECI2

625. Isomerization (C6:1), Peroxisomal (No1)
   1.5288e-07 prot_Q08426 [extracellular] + pmet_FAOXC61x [peroxisome] → (2E)-hexenoyl-CoA [peroxisome]
   Genes: EHHADH

626. Fatty Acid Beta Oxidation (C6:1->C4:0), Peroxisomal (No1)
   (2E)-hexenoyl-CoA [peroxisome] + CoA [peroxisome] + H2O [peroxisome] + NAD+ [peroxisome] + 1.5288e-07 prot_Q08426 [extracellular] + 1.5288e-07 prot_P09110 [extracellular] + 1.5288e-07 prot_P51659 [extracellular] → acetyl-CoA [peroxisome] + butyryl-CoA [peroxisome] + H+ [peroxisome] + NADH [peroxisome]
   Genes: ACAA1 and EHHADH and HSD17B4

627. Isomerization (C6:1), Peroxisomal (No2)
   1.0175e-05 prot_O75521 [extracellular] + pmet_FAOXC61x [peroxisome] → (2E)-hexenoyl-CoA [peroxisome]
   Genes: ECI2

628. Isomerization (C10:2), Peroxisomal (No2)
   1.0175e-05 prot_O75521 [extracellular] + pmet_FAOXC102x [peroxisome] → 2,7-Decadienoyl Coenzyme A [peroxisome]
   Genes: ECI2

629. Isomerization (C12:3), Peroxisomal (No2)
   1.0175e-05 prot_O75521 [extracellular] + pmet_FAOXC123x [peroxisome] → 2,6,9-Dodecatrienoyl Coenzyme A [peroxisome]
   Genes: ECI2

630. Isomerization (C16:4), Peroxisomal (No2)
   1.0175e-05 prot_O75521 [extracellular] + pmet_FAOXC164x [peroxisome] → 2,7,10,13-Hexadecatetraenoyl Coenzyme A [peroxisome]
   Genes: ECI2

631. Beta Oxidation of Long Chain Fatty Acid (No2)
   1.4172e-06 prot_Q15067 [extracellular] + 1.4172e-06 prot_P09110 [extracellular] + 1.4172e-06 prot_P51659 [extracellular] + pmet_FAOXC2051843x [peroxisome] → acetyl-CoA [peroxisome] + H+ [peroxisome] + NADH [peroxisome] + (6Z,9Z,12Z,15Z)-octadecatetraenoyl-CoA [peroxisome]
   Genes: ACAA1 and HSD17B4 and ACOX1

632. Beta Oxidation of Long Chain Fatty Acid (No2)
   1.5288e-07 prot_Q08426 [extracellular] + 1.5288e-07 prot_Q15067 [extracellular] + 1.5288e-07 prot_P09110 [extracellular] + pmet_FAOXC2252053x [peroxisome] → acetyl-CoA [peroxisome] + H+ [peroxisome] + H2O2 [peroxisome] + NADH [peroxisome] + (5Z,8Z,11Z,14Z,17Z)-eicosapentaenoyl-CoA [peroxisome]
   Genes: ACAA1 and EHHADH and ACOX1

633. Fatty Acid Beta Oxidation (C22:5->C22:6), Peroxisomal (No1)
   (4Z,7Z,10Z,13Z,16Z)-docosapentaenoyl-CoA [peroxisome] + O2 [peroxisome] + 12.8601 prot_Q15067 [extracellular] → H2O2 [peroxisome] + 2,4,7,10,13,16-Docosahexenoyl Coenzyme A [peroxisome]
   Genes: ACOX1

634. Fatty Acid Beta Oxidation (C22:6->C22:5), Peroxisomal (No1)
   H+ [peroxisome] + NADPH [peroxisome] + 2,4,7,10,13,16-Docosahexenoyl Coenzyme A [peroxisome] + 2.924e-05 prot_Q9NUI1 [extracellular] → NADP+ [peroxisome] + 3,7,10,13,16-Docosapentenoyl Coenzyme A [peroxisome]
   Genes: DECR2

635. Isomerization (C22:5), Peroxisomal (arm)
   3,7,10,13,16-Docosapentenoyl Coenzyme A → pmet_FAOXC225x  (peroxisome)
   Genes: EHHADH or ECI2

636. Isomerization (C22:5), Peroxisomal (No1)
   1.5288e-07 prot_Q08426 [extracellular] + pmet_FAOXC225x [peroxisome] → 2,7,10,13,16-Docosapentenoyl Coenzyme A [peroxisome]
   Genes: EHHADH

637. Fatty Acid Beta Oxidation (C22:5->C20:4), Peroxisomal (No1)
   CoA [peroxisome] + H2O [peroxisome] + NAD+ [peroxisome] + 2,7,10,13,16-Docosapentenoyl Coenzyme A [peroxisome] + 1.5288e-07 prot_Q08426 [extracellular] + 1.5288e-07 prot_P09110 [extracellular] + 1.5288e-07 prot_P51659 [extracellular] → acetyl-CoA [peroxisome] + H+ [peroxisome] + NADH [peroxisome] + 5,8,11,14-Eicosatetraenoyl Coenzyme A [peroxisome]
   Genes: ACAA1 and EHHADH and HSD17B4

638. Fatty Acid Beta Oxidation (C20:4->C20:5), Peroxisomal (No1)
   O2 [peroxisome] + 5,8,11,14-Eicosatetraenoyl Coenzyme A [peroxisome] + 12.8601 prot_Q15067 [extracellular] → H2O2 [peroxisome] + 2,5,8,11,14-Eicosapentaenoyl Coenzyme A [peroxisome]
   Genes: ACOX1

639. Fatty Acid Beta Oxidation (C20:5->C18:4), Peroxisomal (No1)
   CoA [peroxisome] + H2O [peroxisome] + NAD+ [peroxisome] + 2,5,8,11,14-Eicosapentaenoyl Coenzyme A [peroxisome] + 1.5288e-07 prot_Q08426 [extracellular] + 1.5288e-07 prot_P09110 [extracellular] + 1.5288e-07 prot_P51659 [extracellular] → acetyl-CoA [peroxisome] + H+ [peroxisome] + NADH [peroxisome] + 3,6,9,12-Octadecatetraenoyl Coenzyme A [peroxisome]
   Genes: ACAA1 and EHHADH and HSD17B4

640. Isomerization (C18:4), Peroxisomal (arm)
   3,6,9,12-Octadecatetraenoyl Coenzyme A → pmet_FAOXC184x  (peroxisome)
   Genes: EHHADH or ECI2

641. Isomerization (C18:4), Peroxisomal (No1)
   1.5288e-07 prot_Q08426 [extracellular] + pmet_FAOXC184x [peroxisome] → 2,6,9,12-Octadecatetraenoyl Coenzyme A [peroxisome]
   Genes: EHHADH

642. Fatty Acid Beta Oxidation (C18:4->C16:3), Peroxisomal (No1)
   CoA [peroxisome] + H2O [peroxisome] + NAD+ [peroxisome] + 2,6,9,12-Octadecatetraenoyl Coenzyme A [peroxisome] + 1.5288e-07 prot_Q08426 [extracellular] + 1.5288e-07 prot_P09110 [extracellular] + 1.5288e-07 prot_P51659 [extracellular] → acetyl-CoA [peroxisome] + H+ [peroxisome] + NADH [peroxisome] + 4,7,10-Hexadecatrienoyl Coenzyme A [peroxisome]
   Genes: ACAA1 and EHHADH and HSD17B4

643. Fatty Acid Beta Oxidation (C16:3->C16:4), Peroxisomal (No1)
   O2 [peroxisome] + 4,7,10-Hexadecatrienoyl Coenzyme A [peroxisome] + 12.8601 prot_Q15067 [extracellular] → H2O2 [peroxisome] + 2,4,7,10-Hexadecatetraenoyl Coenzyme A [peroxisome]
   Genes: ACOX1

644. Fatty Acid Beta Oxidation (C16:4->C16:3), Peroxisomal (No1)
   H+ [peroxisome] + NADPH [peroxisome] + 2,4,7,10-Hexadecatetraenoyl Coenzyme A [peroxisome] + 2.924e-05 prot_Q9NUI1 [extracellular] → NADP+ [peroxisome] + 3,7,10-Hexadecatrienoyl Coenzyme A [peroxisome]
   Genes: DECR2

645. Isomerization (C16:3), Peroxisomal (arm)
   3,7,10-Hexadecatrienoyl Coenzyme A → pmet_FAOXC163x  (peroxisome)
   Genes: EHHADH or ECI2

646. Isomerization (C16:3), Peroxisomal (No1)
   1.5288e-07 prot_Q08426 [extracellular] + pmet_FAOXC163x [peroxisome] → 2,7,10-Hexadecatrienoyl Coenzyme A [peroxisome]
   Genes: EHHADH

647. Fatty Acid Beta Oxidation (C16:3->C14:2), Peroxisomal (No1)
   CoA [peroxisome] + H2O [peroxisome] + NAD+ [peroxisome] + 2,7,10-Hexadecatrienoyl Coenzyme A [peroxisome] + 1.5288e-07 prot_Q08426 [extracellular] + 1.5288e-07 prot_P09110 [extracellular] + 1.5288e-07 prot_P51659 [extracellular] → acetyl-CoA [peroxisome] + H+ [peroxisome] + NADH [peroxisome] + 5,8-Tetradecadienoyl Coenzyme A [peroxisome]
   Genes: ACAA1 and EHHADH and HSD17B4

648. Fatty Acid Beta Oxidation (C14:2->C12:2), Peroxisomal (No1)
   CoA [peroxisome] + H2O [peroxisome] + NAD+ [peroxisome] + O2 [peroxisome] + 5,8-Tetradecadienoyl Coenzyme A [peroxisome] + 1.5288e-07 prot_Q08426 [extracellular] + 1.5288e-07 prot_Q15067 [extracellular] + 1.5288e-07 prot_P09110 [extracellular] + 1.5288e-07 prot_P51659 [extracellular] → acetyl-CoA [peroxisome] + H+ [peroxisome] + H2O2 [peroxisome] + NADH [peroxisome] + 3,6-Dodecadienoyl Coenzyme A [peroxisome]
   Genes: ACAA1 and EHHADH and HSD17B4 and ACOX1

649. Isomerization (C12:2), Peroxisomal (arm)
   3,6-Dodecadienoyl Coenzyme A → pmet_FAOXC122x  (peroxisome)
   Genes: EHHADH or ECI2

650. Isomerization (C12:2), Peroxisomal (No1)
   1.5288e-07 prot_Q08426 [extracellular] + pmet_FAOXC122x [peroxisome] → 2,6-Dodecadienoyl Coenzyme A [peroxisome]
   Genes: EHHADH

651. Fatty Acid Beta Oxidation (C12:2->C10:1), Peroxisomal (No1)
   CoA [peroxisome] + H2O [peroxisome] + NAD+ [peroxisome] + 2,6-Dodecadienoyl Coenzyme A [peroxisome] + 1.5288e-07 prot_Q08426 [extracellular] + 1.5288e-07 prot_P09110 [extracellular] + 1.5288e-07 prot_P51659 [extracellular] → 4-cis-decenoyl-CoA [peroxisome] + acetyl-CoA [peroxisome] + H+ [peroxisome] + NADH [peroxisome]
   Genes: ACAA1 and EHHADH and HSD17B4

652. RE1519X (arm)
   4-cis-decenoyl-CoA + FAD → pmet_RE1519X  (peroxisome)
   Genes: ACOX3 or ACOX1

653. RE1519X (No1)
   12.8601 prot_O15254 [extracellular] + pmet_RE1519X [peroxisome] → 2-trans-4-cis-decadienoyl-CoA [peroxisome] + FADH2 [peroxisome]
   Genes: ACOX3

654. Fatty Acid Beta Oxidation (C10:2->C10:1), Peroxisomal (No1)
   2-trans-4-cis-decadienoyl-CoA [peroxisome] + H+ [peroxisome] + NADPH [peroxisome] + 2.924e-05 prot_Q9NUI1 [extracellular] → NADP+ [peroxisome] + trans-3-decenoyl-CoA [peroxisome]
   Genes: DECR2

655. RE1519X (reversible) (arm)
   2-trans-4-cis-decadienoyl-CoA + FADH2 → pmet_RE1519X_REV  (peroxisome)
   Genes: ACOX3 or ACOX1

656. RE1519X (reversible) (No1)
   12.8601 prot_O15254 [extracellular] + pmet_RE1519X_REV [peroxisome] → 4-cis-decenoyl-CoA [peroxisome] + FAD [peroxisome]
   Genes: ACOX3

657. Fatty Acid Beta Oxidation (C10:1->C10:2), Peroxisomal (No1)
   4-cis-decenoyl-CoA [peroxisome] + O2 [peroxisome] + 12.8601 prot_Q15067 [extracellular] → 2-trans-4-cis-decadienoyl-CoA [peroxisome] + H2O2 [peroxisome]
   Genes: ACOX1

658. RE1519X (reversible) (No2)
   12.8601 prot_Q15067 [extracellular] + pmet_RE1519X_REV [peroxisome] → 4-cis-decenoyl-CoA [peroxisome] + FAD [peroxisome]
   Genes: ACOX1

659. RE1519X (No2)
   12.8601 prot_Q15067 [extracellular] + pmet_RE1519X [peroxisome] → 2-trans-4-cis-decadienoyl-CoA [peroxisome] + FADH2 [peroxisome]
   Genes: ACOX1

660. Isomerization (C12:2), Peroxisomal (No2)
   1.0175e-05 prot_O75521 [extracellular] + pmet_FAOXC122x [peroxisome] → 2,6-Dodecadienoyl Coenzyme A [peroxisome]
   Genes: ECI2

661. Isomerization (C16:3), Peroxisomal (No2)
   1.0175e-05 prot_O75521 [extracellular] + pmet_FAOXC163x [peroxisome] → 2,7,10-Hexadecatrienoyl Coenzyme A [peroxisome]
   Genes: ECI2

662. Isomerization (C18:4), Peroxisomal (No2)
   1.0175e-05 prot_O75521 [extracellular] + pmet_FAOXC184x [peroxisome] → 2,6,9,12-Octadecatetraenoyl Coenzyme A [peroxisome]
   Genes: ECI2

663. Isomerization (C22:5), Peroxisomal (No2)
   1.0175e-05 prot_O75521 [extracellular] + pmet_FAOXC225x [peroxisome] → 2,7,10,13,16-Docosapentenoyl Coenzyme A [peroxisome]
   Genes: ECI2

664. Beta Oxidation of Long Chain Fatty Acid (No2)
   1.5288e-07 prot_Q08426 [extracellular] + 1.5288e-07 prot_Q15067 [extracellular] + 1.5288e-07 prot_P09110 [extracellular] + pmet_FAOXC2452256x [peroxisome] → (4Z,7Z,10Z,13Z,16Z)-docosapentaenoyl-CoA [peroxisome] + acetyl-CoA [peroxisome] + H+ [peroxisome] + H2O2 [peroxisome] + NADH [peroxisome]
   Genes: ACAA1 and EHHADH and ACOX1

665. Beta Oxidation of Long Chain Fatty Acid (arm)
   (6Z,9Z,12Z,15Z,18Z,21Z)-tetracosahexaenoyl-CoA + CoA + H2O + NAD+ + O2 → pmet_FAOXC246226x  (peroxisome)
   Genes: (ACAA1 and HSD17B4 and ACOX1) or (ACAA1 and EHHADH and ACOX1)

666. Beta Oxidation of Long Chain Fatty Acid (No1)
   1.4172e-06 prot_Q15067 [extracellular] + 1.4172e-06 prot_P09110 [extracellular] + 1.4172e-06 prot_P51659 [extracellular] + pmet_FAOXC246226x [peroxisome] → (4Z,7Z,10Z,13Z,16Z,19Z)-docosahexaenoyl-CoA [peroxisome] + acetyl-CoA [peroxisome] + H+ [peroxisome] + H2O2 [peroxisome] + NADH [peroxisome]
   Genes: ACAA1 and HSD17B4 and ACOX1

667. Beta Oxidation of Long Chain Fatty Acid (arm)
   (4Z,7Z,10Z,13Z,16Z,19Z)-docosahexaenoyl-CoA + CoA + H2O + NAD+ → pmet_FAOXC226205x  (peroxisome)
   Genes: (ACAA1 and HSD17B4 and ACOX1) or (ACAA1 and EHHADH and ACOX1)

668. Beta Oxidation of Long Chain Fatty Acid (No1)
   1.4172e-06 prot_Q15067 [extracellular] + 1.4172e-06 prot_P09110 [extracellular] + 1.4172e-06 prot_P51659 [extracellular] + pmet_FAOXC226205x [peroxisome] → acetyl-CoA [peroxisome] + H+ [peroxisome] + NADH [peroxisome] + (5Z,8Z,11Z,14Z,17Z)-eicosapentaenoyl-CoA [peroxisome]
   Genes: ACAA1 and HSD17B4 and ACOX1

669. Beta Oxidation of Long Chain Fatty Acid (No2)
   1.5288e-07 prot_Q08426 [extracellular] + 1.5288e-07 prot_Q15067 [extracellular] + 1.5288e-07 prot_P09110 [extracellular] + pmet_FAOXC226205x [peroxisome] → acetyl-CoA [peroxisome] + H+ [peroxisome] + NADH [peroxisome] + (5Z,8Z,11Z,14Z,17Z)-eicosapentaenoyl-CoA [peroxisome]
   Genes: ACAA1 and EHHADH and ACOX1

670. Beta Oxidation of Long Chain Fatty Acid (No2)
   1.5288e-07 prot_Q08426 [extracellular] + 1.5288e-07 prot_Q15067 [extracellular] + 1.5288e-07 prot_P09110 [extracellular] + pmet_FAOXC246226x [peroxisome] → (4Z,7Z,10Z,13Z,16Z,19Z)-docosahexaenoyl-CoA [peroxisome] + acetyl-CoA [peroxisome] + H+ [peroxisome] + H2O2 [peroxisome] + NADH [peroxisome]
   Genes: ACAA1 and EHHADH and ACOX1

671. Beta Oxidation of Long Chain Fatty Acid (arm)
   CoA + H2O + hexacosanoyl-CoA + NAD+ + O2 → pmet_FAOXC260240x  (peroxisome)
   Genes: (ACAA1 and HSD17B4 and ACOX1) or (ACAA1 and EHHADH and ACOX1)

672. Beta Oxidation of Long Chain Fatty Acid (No1)
   1.4172e-06 prot_Q15067 [extracellular] + 1.4172e-06 prot_P09110 [extracellular] + 1.4172e-06 prot_P51659 [extracellular] + pmet_FAOXC260240x [peroxisome] → acetyl-CoA [peroxisome] + H+ [peroxisome] + H2O2 [peroxisome] + NADH [peroxisome] + tetracosanoyl-CoA [peroxisome]
   Genes: ACAA1 and HSD17B4 and ACOX1

673. Beta Oxidation of Long Chain Fatty Acid (arm)
   2 CoA + 2 H2O + 2 NAD+ + 2 O2 + tetracosanoyl-CoA → pmet_FAOXC240200x  (peroxisome)
   Genes: (ACAA1 and HSD17B4 and ACOX1) or (ACAA1 and EHHADH and ACOX1)

674. Beta Oxidation of Long Chain Fatty Acid (No1)
   1.4172e-06 prot_Q15067 [extracellular] + 1.4172e-06 prot_P09110 [extracellular] + 1.4172e-06 prot_P51659 [extracellular] + pmet_FAOXC240200x [peroxisome] → 2 acetyl-CoA [peroxisome] + eicosanoyl-CoA [peroxisome] + 2 H+ [peroxisome] + 2 H2O2 [peroxisome] + 2 NADH [peroxisome]
   Genes: ACAA1 and HSD17B4 and ACOX1

675. Beta Oxidation of Long Chain Fatty Acid (arm)
   CoA + eicosanoyl-CoA + H2O + NAD+ + O2 → pmet_FAOXC200180x  (peroxisome)
   Genes: (ACAA1 and HSD17B4 and ACOX1) or (ACAA1 and EHHADH and ACOX1)

676. Beta Oxidation of Long Chain Fatty Acid (No1)
   1.4172e-06 prot_Q15067 [extracellular] + 1.4172e-06 prot_P09110 [extracellular] + 1.4172e-06 prot_P51659 [extracellular] + pmet_FAOXC200180x [peroxisome] → acetyl-CoA [peroxisome] + H+ [peroxisome] + H2O2 [peroxisome] + NADH [peroxisome] + stearoyl-CoA [peroxisome]
   Genes: ACAA1 and HSD17B4 and ACOX1

677. Beta Oxidation of Long Chain Fatty Acid (arm)
   CoA + H2O + NAD+ + O2 + stearoyl-CoA → pmet_FAOXC180x  (peroxisome)
   Genes: (ACAA1 and HSD17B4 and ACOX1) or (ACAA1 and EHHADH and ACOX1)

678. Beta Oxidation of Long Chain Fatty Acid (No1)
   1.4172e-06 prot_Q15067 [extracellular] + 1.4172e-06 prot_P09110 [extracellular] + 1.4172e-06 prot_P51659 [extracellular] + pmet_FAOXC180x [peroxisome] → acetyl-CoA [peroxisome] + H+ [peroxisome] + H2O2 [peroxisome] + NADH [peroxisome] + palmitoyl-CoA [peroxisome]
   Genes: ACAA1 and HSD17B4 and ACOX1

679. Beta Oxidation of Long Chain Fatty Acid (No2)
   1.5288e-07 prot_Q08426 [extracellular] + 1.5288e-07 prot_Q15067 [extracellular] + 1.5288e-07 prot_P09110 [extracellular] + pmet_FAOXC180x [peroxisome] → acetyl-CoA [peroxisome] + H+ [peroxisome] + H2O2 [peroxisome] + NADH [peroxisome] + palmitoyl-CoA [peroxisome]
   Genes: ACAA1 and EHHADH and ACOX1

680. Beta Oxidation of Long Chain Fatty Acid (No2)
   1.5288e-07 prot_Q08426 [extracellular] + 1.5288e-07 prot_Q15067 [extracellular] + 1.5288e-07 prot_P09110 [extracellular] + pmet_FAOXC200180x [peroxisome] → acetyl-CoA [peroxisome] + H+ [peroxisome] + H2O2 [peroxisome] + NADH [peroxisome] + stearoyl-CoA [peroxisome]
   Genes: ACAA1 and EHHADH and ACOX1

681. Beta Oxidation of Long Chain Fatty Acid (No2)
   3.0575e-07 prot_Q08426 [extracellular] + 3.0575e-07 prot_Q15067 [extracellular] + 3.0575e-07 prot_P09110 [extracellular] + pmet_FAOXC240200x [peroxisome] → 2 acetyl-CoA [peroxisome] + eicosanoyl-CoA [peroxisome] + 2 H+ [peroxisome] + 2 H2O2 [peroxisome] + 2 NADH [peroxisome]
   Genes: ACAA1 and EHHADH and ACOX1

682. Fatty Acid Beta Oxidation (C24->C22), Peroxisomal (No1)
   CoA [peroxisome] + H2O [peroxisome] + NAD+ [peroxisome] + O2 [peroxisome] + tetracosanoyl-CoA [peroxisome] + 1.5288e-07 prot_Q08426 [extracellular] + 1.5288e-07 prot_Q15067 [extracellular] + 1.5288e-07 prot_P09110 [extracellular] + 1.5288e-07 prot_P51659 [extracellular] → acetyl-CoA [peroxisome] + docosanoyl-CoA [peroxisome] + H+ [peroxisome] + H2O2 [peroxisome] + NADH [peroxisome]
   Genes: ACAA1 and EHHADH and HSD17B4 and ACOX1

683. Fatty Acid Beta Oxidation (C22->C20), Peroxisomal (No1)
   CoA [peroxisome] + docosanoyl-CoA [peroxisome] + H2O [peroxisome] + NAD+ [peroxisome] + O2 [peroxisome] + 1.5288e-07 prot_Q08426 [extracellular] + 1.5288e-07 prot_Q15067 [extracellular] + 1.5288e-07 prot_P09110 [extracellular] + 1.5288e-07 prot_P51659 [extracellular] → acetyl-CoA [peroxisome] + eicosanoyl-CoA [peroxisome] + H+ [peroxisome] + H2O2 [peroxisome] + NADH [peroxisome]
   Genes: ACAA1 and EHHADH and HSD17B4 and ACOX1

684. Beta Oxidation of Long Chain Fatty Acid (No2)
   1.5288e-07 prot_Q08426 [extracellular] + 1.5288e-07 prot_Q15067 [extracellular] + 1.5288e-07 prot_P09110 [extracellular] + pmet_FAOXC260240x [peroxisome] → acetyl-CoA [peroxisome] + H+ [peroxisome] + H2O2 [peroxisome] + NADH [peroxisome] + tetracosanoyl-CoA [peroxisome]
   Genes: ACAA1 and EHHADH and ACOX1

685. Lecithin-Cholesterol Acyltransferase (No1)
   cholesterol + PC-LD pool + 3.3102e-06 prot_P04180 → cholesterol-ester pool + 2-lysolecithin pool  (extracellular)
   Genes: LCAT

686. Long-Chain-Fatty-Acid---Coa Ligase (arm)
   ATP + CoA + palmitolate → pmet_r1251  (endoplasmic reticulum)
   Genes: ACSL4 or ACSL3 or SLC27A2 or ACSL1 or ACSL5

687. Long-Chain-Fatty-Acid---Coa Ligase (No1)
   0.0095785 prot_O60488 [extracellular] + pmet_r1251 [endoplasmic reticulum] → AMP [endoplasmic reticulum] + PPi [endoplasmic reticulum] + (2E)-hexadecenoyl-CoA [endoplasmic reticulum]
   Genes: ACSL4

688. Long-Chain-Fatty-Acid---Coa Ligase (No2)
   0.0095785 prot_O95573 [extracellular] + pmet_r1251 [endoplasmic reticulum] → AMP [endoplasmic reticulum] + PPi [endoplasmic reticulum] + (2E)-hexadecenoyl-CoA [endoplasmic reticulum]
   Genes: ACSL3

689. Long-Chain-Fatty-Acid---Coa Ligase (No3)
   0.0095785 prot_O14975 [extracellular] + pmet_r1251 [endoplasmic reticulum] → AMP [endoplasmic reticulum] + PPi [endoplasmic reticulum] + (2E)-hexadecenoyl-CoA [endoplasmic reticulum]
   Genes: SLC27A2

690. Long-Chain-Fatty-Acid---Coa Ligase (No4)
   0.0095785 prot_P33121 [extracellular] + pmet_r1251 [endoplasmic reticulum] → AMP [endoplasmic reticulum] + PPi [endoplasmic reticulum] + (2E)-hexadecenoyl-CoA [endoplasmic reticulum]
   Genes: ACSL1

691. Long-Chain-Fatty-Acid---Coa Ligase (No5)
   0.0095785 prot_Q9ULC5 [extracellular] + pmet_r1251 [endoplasmic reticulum] → AMP [endoplasmic reticulum] + PPi [endoplasmic reticulum] + (2E)-hexadecenoyl-CoA [endoplasmic reticulum]
   Genes: ACSL5

692. Long-Chain-Fatty-Acid---Coa Ligase (arm)
   ATP + CoA + palmitolate → pmet_r1252  (cytosol)
   Genes: ACSL4 or ACSL3 or SLC27A2 or ACSL1 or ACSL5

693. Long-Chain-Fatty-Acid---Coa Ligase (No1)
   0.0095785 prot_O60488 [extracellular] + pmet_r1252 [cytosol] → AMP [cytosol] + PPi [cytosol] + (2E)-hexadecenoyl-CoA [cytosol]
   Genes: ACSL4

694. Long-Chain-Fatty-Acid---Coa Ligase (No2)
   0.0095785 prot_O95573 [extracellular] + pmet_r1252 [cytosol] → AMP [cytosol] + PPi [cytosol] + (2E)-hexadecenoyl-CoA [cytosol]
   Genes: ACSL3

695. Long-Chain-Fatty-Acid---Coa Ligase (No3)
   0.0095785 prot_O14975 [extracellular] + pmet_r1252 [cytosol] → AMP [cytosol] + PPi [cytosol] + (2E)-hexadecenoyl-CoA [cytosol]
   Genes: SLC27A2

696. Long-Chain-Fatty-Acid---Coa Ligase (No4)
   0.0095785 prot_P33121 [extracellular] + pmet_r1252 [cytosol] → AMP [cytosol] + PPi [cytosol] + (2E)-hexadecenoyl-CoA [cytosol]
   Genes: ACSL1

697. Long-Chain-Fatty-Acid---Coa Ligase (No5)
   0.0095785 prot_Q9ULC5 [extracellular] + pmet_r1252 [cytosol] → AMP [cytosol] + PPi [cytosol] + (2E)-hexadecenoyl-CoA [cytosol]
   Genes: ACSL5

698. Long-Chain-Fatty-Acid---Coa Ligase (arm)
   ATP + CoA + 8 H+ + stearidonic acid → pmet_r1253  (endoplasmic reticulum)
   Genes: ACSL4 or ACSL3 or SLC27A2 or ACSL1 or ACSL5

699. Long-Chain-Fatty-Acid---Coa Ligase (No1)
   0.0095785 prot_O60488 [extracellular] + pmet_r1253 [endoplasmic reticulum] → AMP [endoplasmic reticulum] + PPi [endoplasmic reticulum] + stearoyl-CoA [endoplasmic reticulum]
   Genes: ACSL4

700. Long-Chain-Fatty-Acid---Coa Ligase (No2)
   0.0095785 prot_O95573 [extracellular] + pmet_r1253 [endoplasmic reticulum] → AMP [endoplasmic reticulum] + PPi [endoplasmic reticulum] + stearoyl-CoA [endoplasmic reticulum]
   Genes: ACSL3

701. Long-Chain-Fatty-Acid---Coa Ligase (No3)
   0.0095785 prot_O14975 [extracellular] + pmet_r1253 [endoplasmic reticulum] → AMP [endoplasmic reticulum] + PPi [endoplasmic reticulum] + stearoyl-CoA [endoplasmic reticulum]
   Genes: SLC27A2

702. Long-Chain-Fatty-Acid---Coa Ligase (No4)
   0.0095785 prot_P33121 [extracellular] + pmet_r1253 [endoplasmic reticulum] → AMP [endoplasmic reticulum] + PPi [endoplasmic reticulum] + stearoyl-CoA [endoplasmic reticulum]
   Genes: ACSL1

703. Long-Chain-Fatty-Acid---Coa Ligase (No5)
   0.0095785 prot_Q9ULC5 [extracellular] + pmet_r1253 [endoplasmic reticulum] → AMP [endoplasmic reticulum] + PPi [endoplasmic reticulum] + stearoyl-CoA [endoplasmic reticulum]
   Genes: ACSL5

704. Long-Chain-Fatty-Acid---Coa Ligase (arm)
   ATP + CoA + linolenate → pmet_r1259  (endoplasmic reticulum)
   Genes: ACSL4 or ACSL3 or SLC27A2 or ACSL1 or ACSL5

705. Long-Chain-Fatty-Acid---Coa Ligase (No1)
   0.0095785 prot_O60488 [extracellular] + pmet_r1259 [endoplasmic reticulum] → AMP [endoplasmic reticulum] + gamma-linolenoyl-CoA [endoplasmic reticulum] + PPi [endoplasmic reticulum]
   Genes: ACSL4

706. Long-Chain-Fatty-Acid---Coa Ligase (No2)
   0.0095785 prot_O95573 [extracellular] + pmet_r1259 [endoplasmic reticulum] → AMP [endoplasmic reticulum] + gamma-linolenoyl-CoA [endoplasmic reticulum] + PPi [endoplasmic reticulum]
   Genes: ACSL3

707. Long-Chain-Fatty-Acid---Coa Ligase (No3)
   0.0095785 prot_O14975 [extracellular] + pmet_r1259 [endoplasmic reticulum] → AMP [endoplasmic reticulum] + gamma-linolenoyl-CoA [endoplasmic reticulum] + PPi [endoplasmic reticulum]
   Genes: SLC27A2

708. Long-Chain-Fatty-Acid---Coa Ligase (No4)
   0.0095785 prot_P33121 [extracellular] + pmet_r1259 [endoplasmic reticulum] → AMP [endoplasmic reticulum] + gamma-linolenoyl-CoA [endoplasmic reticulum] + PPi [endoplasmic reticulum]
   Genes: ACSL1

709. Long-Chain-Fatty-Acid---Coa Ligase (No5)
   0.0095785 prot_Q9ULC5 [extracellular] + pmet_r1259 [endoplasmic reticulum] → AMP [endoplasmic reticulum] + gamma-linolenoyl-CoA [endoplasmic reticulum] + PPi [endoplasmic reticulum]
   Genes: ACSL5

710. Long-Chain-Acyl Coenzyme A Dehydrogenase (arm)
   3-oxooleoyl-CoA + CoA → pmet_r1481  (mitochondria)
   Genes: (HADHB and ACAA2) or (ACAA1 and HADHB)

711. Long-Chain-Acyl Coenzyme A Dehydrogenase (No1)
   1.8769e-05 prot_P42765 [extracellular] + 1.8769e-05 prot_P55084 [extracellular] + pmet_r1481 [mitochondria] → acetyl-CoA [mitochondria] + palmitoleoyl-CoA [mitochondria]
   Genes: HADHB and ACAA2

712. Long-Chain-Acyl Coenzyme A Dehydrogenase (No2)
   1.8769e-05 prot_P55084 [extracellular] + 1.8769e-05 prot_P09110 [extracellular] + pmet_r1481 [mitochondria] → acetyl-CoA [mitochondria] + palmitoleoyl-CoA [mitochondria]
   Genes: ACAA1 and HADHB

713. Long-Chain-Fatty-Acid- Coenzyme A Ligase (arm)
   ATP + CoA + palmitolate → pmet_RE2912M  (mitochondria)
   Genes: ACSL4 or ACSL3 or ACSL1 or ACSL5

714. Long-Chain-Fatty-Acid- Coenzyme A Ligase (No1)
   0.0095785 prot_O60488 [extracellular] + pmet_RE2912M [mitochondria] → AMP [mitochondria] + palmitoleoyl-CoA [mitochondria] + PPi [mitochondria]
   Genes: ACSL4

715. Long-Chain-Fatty-Acid- Coenzyme A Ligase (No2)
   0.0095785 prot_O95573 [extracellular] + pmet_RE2912M [mitochondria] → AMP [mitochondria] + palmitoleoyl-CoA [mitochondria] + PPi [mitochondria]
   Genes: ACSL3

716. Long-Chain-Fatty-Acid- Coenzyme A Ligase (No3)
   0.0095785 prot_P33121 [extracellular] + pmet_RE2912M [mitochondria] → AMP [mitochondria] + palmitoleoyl-CoA [mitochondria] + PPi [mitochondria]
   Genes: ACSL1

717. Long-Chain-Fatty-Acid- Coenzyme A Ligase (No4)
   0.0095785 prot_Q9ULC5 [extracellular] + pmet_RE2912M [mitochondria] → AMP [mitochondria] + palmitoleoyl-CoA [mitochondria] + PPi [mitochondria]
   Genes: ACSL5

718. Acyl Coenzyme A Oxidase (No1)
   cis,cis-myristo-5,8-dienoyl-CoA [mitochondria] + O2 [mitochondria] + 12.8601 prot_Q15067 [extracellular] → H2O2 [mitochondria] + trans-2-cis,cis-5,8-tetradecatrienoyl-CoA [mitochondria]
   Genes: ACOX1

Subsystem: Fatty acid oxidation